consensus_com (YunliEricHsieh/IMIC): Reactions with no subsystem (part 66 of 167)
Organism: an organism or community that the file does not name
47517 reactions and 12005 genes.

- MNXM3 + MNXM34808 + MNXM402 => MNXM11 + MNXM728294 + MNXM733471 in the cytosol_2. MNXR94757_c2, no gene assigned.
- MNXM1 + MNXM11 + MNXM728294 + MNXM741305 => MNXM3 + MNXM1105732 + MNXM89576 in the cytosol_2. MNXR147981_c2_r, encoded by HLX44_RS10255 and HLX44_RS14915 and HLX44_RS14910.
- MNXM1105732 => MNXM1105731 in the cytosol_2. MNXR95693_c2, encoded by HLX44_RS05475 or HLX44_RS08060 or HLX44_RS15365 or HLX44_RS17445.
- MNXM20 + MNXM1105731 => MNXM23 + MNXM331 in the cytosol_2. MNXR95696_c2, encoded by HLX44_RS11315 or HLX44_RS12060.
- MNXM23 + MNXM361 => 2 H2O + MNXM1 + MNXM807 in the cytosol_2. MNXR125801_c2, encoded by HLX44_RS07340.
- 2 MNXM1 + MNXM735438 + MNXM735625 => 2 H2O + 2 MNXM13 + MNXM351 in the cytosol_2. MNXR96880_c2, encoded by HLX44_RS12165 or HLX44_RS12740.
- 1.5 MNXM735438 + MNXM351 => 3 H2O + MNXM1108136 in the cytosol_2. MNXR146109_c2, encoded by HLX44_RS13835 or HLX44_RS19775.
- MNXM1108136 + MNXM726711 => 2 MNXM1 + MNXM249 in the cytosol_2. MNXR99471_c2, encoded by HLX44_RS19780.
- H2O + MNXM1 + MNXM1104207 => MNXM1103104 + MNXM729302 in the cytosol_2. MNXR190856_c2, encoded by HLX44_RS12845.
- MNXM3 + MNXM1103104 => MNXM1 + MNXM40333 + MNXM1104823 in the cytosol_2. MNXR188986_c2, encoded by HLX44_RS10295.
- MNXM3 + MNXM1104823 => MNXM40333 + MNXM1102128 in the cytosol_2. MNXR188974_c2, encoded by HLX44_RS01350 or HLX44_RS07490.
- MNXM3 + MNXM1102128 => MNXM40333 + MNXM1101474 in the cytosol_2. MNXR188501_c2, encoded by HLX44_RS01260.
- MNXM1 + MNXM1101474 + MNXM1106067 => MNXM11 + MNXM1104754 in the cytosol_2. MNXR144933_c2, encoded by HLX44_RS03395 or HLX44_RS23330.
- MNXM1104754 + MNXM733032 => MNXM1104823 + MNXM733171 in the cytosol_2. MNXR125647_c2, no gene assigned.
- MNXM1104823 + MNXM733171 => MNXM1104754 + MNXM733032 in the cytosol_2. MNXR125647_c2_r, no gene assigned.
- MNXM1104754 + MNXM738571 => MNXM1102128 + MNXM741363 in the cytosol_2. MNXR147757_c2, encoded by HLX44_RS21040.
- MNXM741334 + MNXM1102128 => H2O + MNXM729076 + MNXM572 in the cytosol_2. MNXR146332_c2, encoded by HLX44_RS05430 or HLX44_RS15495 or HLX44_RS15630 or (HLX44_RS16155 and HLX44_RS16160 and HLX44_RS16165).
- MNXM3 + MNXM572 => MNXM40333 + MNXM452 in the cytosol_2. MNXR101938_c2, encoded by HLX44_RS01260.
- MNXM40333 + MNXM1093418 => MNXM1 + MNXM9 + MNXM728294 + MNXM10 in the cytosol_2. MNXR159747_c2, encoded by HLX44_RS11040.
- MNXM1 + MNXM10 + MNXM310 => MNXM8 + MNXM909 in the cytosol_2. MNXR101008_c2, encoded by HLX44_RS20040.
- MNXM8 + MNXM1093479 => MNXM1 + MNXM10 + MNXM1106007 in the cytosol_2. MNXR152814_c2, encoded by HLX44_RS13920 or HLX44_RS13925.
- MNXM1 + MNXM10 + MNXM909 => MNXM90191 + MNXM8 in the cytosol_2. MNXR95713_c2, no gene assigned.
- MNXM8 + MNXM730252 => MNXM1 + MNXM10 + MNXM1104631 in the cytosol_2. MNXR152816_c2, encoded by HLX44_RS13920 or HLX44_RS13925.
- MNXM10 + MNXM1168 => H2O + MNXM8 + MNXM606 in the cytosol_2. MNXR101448_c2, encoded by HLX44_RS12990.
- MNXM1 + MNXM738702 + MNXM606 => H2O + MNXM5 + MNXM83 in the cytosol_2. MNXR100810_c2, encoded by HLX44_RS01345 or HLX44_RS12935.
- MNXM5 + MNXM1107192 => MNXM738702 + MNXM13 + MNXM23 in the cytosol_2. MNXR101443_c2, encoded by HLX44_RS08285 or HLX44_RS11085 or HLX44_RS13860.
- MNXM3 + MNXM23 + MNXM60 => MNXM1 + MNXM40333 + MNXM9 + MNXM46 in the cytosol_2. MNXR102391_c2, encoded by HLX44_RS14615 or HLX44_RS14610 or HLX44_RS17055.
- MNXM1 + MNXM854 => H2O + MNXM13 + MNXM770 in the cytosol_2. MNXR97069_c2, encoded by HLX44_RS22850.
- H2O + MNXM5 + MNXM770 => 2 MNXM1 + MNXM738702 + MNXM20 in the cytosol_2. MNXR106443_c2, encoded by HLX44_RS22855.
- H2O + MNXM1 + MNXM1092497 => MNXM421 + MNXM331 in the cytosol_2. MNXR155472_c2, no gene assigned.
- MNXM331 => MNXM741173 in the cytosol_2. MNXR100288_c2, encoded by HLX44_RS15045 or HLX44_RS17445.
- MNXM1104266 + MNXM741173 => MNXM1 + MNXM727276 + MNXM730 in the cytosol_2. MNXR190531_c2, encoded by HLX44_RS03855 or HLX44_RS04940.
- MNXM1 + MNXM529 => MNXM13 + MNXM1106164 in the cytosol_2. MNXR190874_c2, encoded by HLX44_RS01610.
- MNXM1 + MNXM1106164 => MNXM13 + MNXM943 in the cytosol_2. MNXR188327_c2, encoded by HLX44_RS18435.
- MNXM1103325 + MNXM943 => MNXM1 + MNXM1101977 + MNXM6170 in the cytosol_2. MNXR190692_c2, encoded by HLX44_RS13975.
- MNXM9 + MNXM1101977 => MNXM168 + MNXM1103415 in the cytosol_2. MNXR188451_c2, encoded by HLX44_RS08065.
- MNXM1103415 => MNXM737603 in the cytosol_2. MNXR188460_c2, encoded by HLX44_RS02745.
- MNXM737603 => H2O + MNXM162358 in the cytosol_2. MNXR125830_c2, encoded by HLX44_RS02715.
- MNXM162358 => MNXM1 + MNXM735601 in the cytosol_2. MNXR151429_c2, encoded by HLX44_RS02725.
- MNXM1 + MNXM1103718 + MNXM737489 => MNXM11 + MNXM736453 in the cytosol_2. MNXR153310_c2, encoded by HLX44_RS08310.
- MNXM1 + MNXM11 + MNXM728294 + MNXM741231 => MNXM3 + MNXM739527 + MNXM90751 in the cytosol_2. MNXR153020_c2_r, encoded by HLX44_RS13960.
- MNXM3 + MNXM402 + MNXM3450 => MNXM11 + MNXM728294 + MNXM1771 in the cytosol_2. MNXR94771_c2, no gene assigned.
- MNXM1 + MNXM11 + MNXM728294 + MNXM741178 => MNXM3 + MNXM1107821 + MNXM90665 in the cytosol_2. MNXR153029_c2_r, encoded by HLX44_RS01075.
- H2O + MNXM1107821 => MNXM729302 + MNXM1108206 in the cytosol_2. MNXR192440_c2, encoded by HLX44_RS04310 or HLX44_RS11100.
- MNXM1101868 + MNXM1103553 + MNXM1108206 => 2 MNXM1 + MNXM9 + MNXM1103622 + MNXM1103285 in the cytosol_2. MNXR192666_c2, encoded by HLX44_RS18045.
- MNXM3 + MNXM1103285 => MNXM40333 + MNXM1103553 in the cytosol_2. MNXR190718_c2, encoded by HLX44_RS01260.
- MNXM1104207 + MNXM1103553 => MNXM1 + MNXM1103285 + MNXM1103302 in the cytosol_2. MNXR190862_c2, encoded by HLX44_RS10295.
- MNXM741334 + MNXM1103285 => H2O + MNXM729076 + MNXM436 in the cytosol_2. MNXR146320_c2, encoded by HLX44_RS05430 or HLX44_RS15495 or HLX44_RS15630 or (HLX44_RS16155 and HLX44_RS16160 and HLX44_RS16165).
- MNXM3 + MNXM436 => MNXM40333 + MNXM344 in the cytosol_2. MNXR96118_c2, encoded by HLX44_RS01260.
- MNXM8 + MNXM344 => MNXM1 + MNXM5 + MNXM436 in the cytosol_2. MNXR101885_c2, encoded by HLX44_RS03645.
- MNXM1 + MNXM1103718 + MNXM90511 => MNXM11 + MNXM736319 in the cytosol_2. MNXR153312_c2, encoded by HLX44_RS08310.
- MNXM1 + MNXM11 + MNXM728294 + MNXM729660 => MNXM3 + MNXM738068 + MNXM162355 in the cytosol_2. MNXR153297_c2_r, encoded by HLX44_RS21285.
- MNXM3 + MNXM738068 + MNXM162355 => MNXM1 + MNXM11 + MNXM728294 + MNXM729660 in the cytosol_2. MNXR153297_c2, encoded by HLX44_RS21285.
- MNXM1 + MNXM11 + MNXM728294 + MNXM741207 => MNXM3 + MNXM37 + MNXM71 in the cytosol_2. MNXR145063_c2_r, no gene assigned.
- MNXM337 + MNXM37 => MNXM741173 + MNXM1458 in the cytosol_2. MNXR95440_c2, encoded by HLX44_RS18190 and HLX44_RS18185.
- MNXM1458 => MNXM1 + MNXM23 + MNXM421 in the cytosol_2. MNXR95436_c2, encoded by HLX44_RS10275 or HLX44_RS18180.
- H2O + MNXM1 + MNXM286 => MNXM729302 + MNXM728062 in the cytosol_2. MNXR153314_c2, spontaneous (no gene).
- H2O + MNXM728062 => MNXM1 + MNXM11 + MNXM1922 in the cytosol_2. MNXR145805_c2, encoded by HLX44_RS15065 or HLX44_RS18280.
- MNXM1 + MNXM11 + MNXM728294 + MNXM741222 => MNXM3 + MNXM1107769 + MNXM90878 in the cytosol_2. MNXR145213_c2_r, encoded by HLX44_RS10180.
- MNXM1 + MNXM1107769 => MNXM13 + MNXM635 in the cytosol_2. MNXR100581_c2, encoded by HLX44_RS03965.
- MNXM3 + MNXM1107769 + MNXM90878 => MNXM1 + MNXM11 + MNXM728294 + MNXM741222 in the cytosol_2. MNXR145213_c2, encoded by HLX44_RS10180.
- MNXM1 + MNXM11 + MNXM728294 + MNXM739507 => MNXM3 + MNXM1106761 + MNXM90880 in the cytosol_2. MNXR145432_c2_r, encoded by HLX44_RS08035 or HLX44_RS15245 and HLX44_RS08785 or HLX44_RS21705.
- MNXM20 + MNXM1106761 => MNXM741173 + MNXM404 in the cytosol_2. MNXR192686_c2, encoded by HLX44_RS10875.
- MNXM741664 + MNXM404 => MNXM1106762 + MNXM730221 in the cytosol_2. MNXR191937_c2, encoded by HLX44_RS17375.
- MNXM20 + MNXM1106762 => MNXM741173 + MNXM404 in the cytosol_2. MNXR192685_c2, encoded by HLX44_RS10875 or HLX44_RS15125.
- MNXM741553 + MNXM404 => MNXM1106762 + MNXM315 in the cytosol_2. MNXR163296_c2, encoded by HLX44_RS17375.
- H2O + MNXM8 + MNXM1106762 => MNXM1 + MNXM10 + MNXM729302 + MNXM404 in the cytosol_2. MNXR191143_c2, encoded by HLX44_RS18855.
- MNXM1 + MNXM10 + MNXM509 => MNXM8 + MNXM223 in the cytosol_2. MNXR101863_c2, encoded by HLX44_RS05565 or HLX44_RS11650.
- MNXM737340 + MNXM223 => MNXM25 + MNXM509 in the cytosol_2. MNXR99637_c2, encoded by HLX44_RS08690 or HLX44_RS15015 or HLX44_RS15010.
- MNXM3 + MNXM727276 + MNXM25 => MNXM40333 + MNXM9 + MNXM1104774 in the cytosol_2. MNXR188878_c2, encoded by HLX44_RS07700 and HLX44_RS07705.
- MNXM1104774 + MNXM716 => MNXM1105939 + MNXM25 in the cytosol_2. MNXR190460_c2, no gene assigned.
- MNXM727276 + MNXM1105939 => MNXM1104774 + MNXM1104266 in the cytosol_2. MNXR190462_c2, no gene assigned.
- MNXM1104266 + MNXM164739 => MNXM727276 + MNXM1103776 in the cytosol_2. MNXR95202_c2, encoded by HLX44_RS06400.
- MNXM1 + MNXM10 + MNXM1103776 => MNXM8 + MNXM1104726 in the cytosol_2. MNXR188207_c2, encoded by HLX44_RS06395 or HLX44_RS13930.
- MNXM1104726 => H2O + MNXM1104173 in the cytosol_2. MNXR105373_c2, encoded by HLX44_RS12195 or HLX44_RS14625 or HLX44_RS14975.
- MNXM1 + MNXM738702 + MNXM1104173 => MNXM5 + MNXM1104283 in the cytosol_2. MNXR105364_c2, encoded by HLX44_RS13920 or HLX44_RS19170.
- MNXM1104266 + MNXM1104283 => MNXM727276 + MNXM1104713 in the cytosol_2. MNXR190505_c2, encoded by HLX44_RS06400.
- MNXM727276 + MNXM1104713 => MNXM1104266 + MNXM1104283 in the cytosol_2. MNXR190505_c2_r, encoded by HLX44_RS06400.
- MNXM3 + MNXM1104266 + MNXM60 => MNXM1 + MNXM40333 + MNXM9 + MNXM1106093 in the cytosol_2. MNXR190515_c2, encoded by HLX44_RS14610 or HLX44_RS18790 or (HLX44_RS01115 and HLX44_RS08275 and HLX44_RS08280 and HLX44_RS18975 and HLX44_RS18980).
- 23 MNXM1 + 16 MNXM738702 + MNXM1104266 + 8 MNXM1106093 => 7 H2O + 16 MNXM5 + MNXM236 + 8 MNXM13 + 9 MNXM727276 in the cytosol_2. MNXR188301_c2, encoded by (HLX44_RS03790 and HLX44_RS03785 and HLX44_RS03590 and HLX44_RS05170 and HLX44_RS07790 and HLX44_RS07795) or (HLX44_RS03785 and HLX44_RS07790 and HLX44_RS07795 and HLX44_RS15835 and HLX44_RS19760 and HLX44_RS20205).
- MNXM3 + MNXM729358 + MNXM236 => MNXM11 + MNXM728294 + MNXM737492 in the cytosol_2. MNXR94776_c2, no gene assigned.
- MNXM1 + MNXM11 + MNXM728294 + MNXM741324 => MNXM3 + MNXM738804 + MNXM90882 in the cytosol_2. MNXR145600_c2_r, encoded by HLX44_RS18380.
- MNXM3 + MNXM34739 + MNXM314 => MNXM11 + MNXM728294 + MNXM737417 in the cytosol_2. MNXR94772_c2, no gene assigned.
- MNXM1 + MNXM11 + MNXM728294 + MNXM741197 => MNXM3 + MNXM741664 + MNXM90753 in the cytosol_2. MNXR146001_c2_r, encoded by HLX44_RS14915 and HLX44_RS14910.
- MNXM3 + MNXM1107981 + MNXM3452 => MNXM11 + MNXM728294 + MNXM2029 in the cytosol_2. MNXR94773_c2, no gene assigned.
- 2 MNXM1 + MNXM11 + MNXM728294 + MNXM732984 => MNXM3 + MNXM114 + MNXM90667 in the cytosol_2. MNXR146137_c2_r, encoded by HLX44_RS07460.
- MNXM114 => MNXM1 + MNXM162989 in the cytosol_2. MNXR106886_c2, encoded by HLX44_RS17445.
- MNXM1 + MNXM162989 => MNXM114 in the cytosol_2. MNXR106886_c2_r, encoded by HLX44_RS17445.
- MNXM3 + MNXM114 + MNXM90667 => 2 MNXM1 + MNXM11 + MNXM728294 + MNXM732984 in the cytosol_2. MNXR146137_c2, encoded by HLX44_RS07460.
- 2 MNXM1 + MNXM11 + MNXM728294 + MNXM741353 => MNXM3 + MNXM737787 + MNXM91028 in the cytosol_2. MNXR146418_c2_r, encoded by HLX44_RS21195.
- MNXM3 + MNXM34740 + MNXM108 => MNXM11 + MNXM728294 + MNXM734041 in the cytosol_2. MNXR94774_c2, no gene assigned.
- 2 MNXM1 + MNXM11 + MNXM728294 + MNXM741236 => MNXM3 + MNXM142 + MNXM90883 in the cytosol_2. MNXR146548_c2_r, encoded by HLX44_RS08160.
- MNXM3 + MNXM142 => MNXM1 + MNXM40333 + MNXM1492 in the cytosol_2. MNXR101251_c2, encoded by HLX44_RS07860.
- H2O + MNXM1492 => MNXM9 + MNXM142 in the cytosol_2. MNXR103332_c2, encoded by HLX44_RS07865.
- MNXM8 + MNXM142 => MNXM1 + MNXM10 + MNXM114087 in the cytosol_2. MNXR103402_c2, encoded by HLX44_RS07240.
- MNXM1 + MNXM10 + MNXM12236 => MNXM8 + MNXM12233 in the cytosol_2. MNXR101871_c2, encoded by HLX44_RS06780 or HLX44_RS06820 or HLX44_RS10590 or HLX44_RS14655.
- MNXM8 + MNXM164739 => MNXM1 + MNXM10 + MNXM739105 in the cytosol_2. MNXR95314_c2, encoded by HLX44_RS13920 or HLX44_RS13925.
- MNXM1 + MNXM10 + MNXM232 => MNXM8 + MNXM191 in the cytosol_2. MNXR101872_c2, encoded by HLX44_RS05565 or HLX44_RS19885.
- MNXM191 + MNXM732398 => H2O + MNXM232 + MNXM107 in the cytosol_2. MNXR137041_c2, encoded by HLX44_RS16595 and HLX44_RS16585 and HLX44_RS16580.
- 5 MNXM1 + 3 MNXM10 + MNXM107 => 2 H2O + 3 MNXM8 + MNXM729302 in the cytosol_2. MNXR145811_c2, encoded by HLX44_RS05125 and HLX44_RS05130 and HLX44_RS05120 and HLX44_RS05115.
- MNXM3 + MNXM729302 + MNXM1108206 => 2 MNXM1 + MNXM11 + MNXM728294 + MNXM1107821 in the cytosol_2. MNXR96060_c2, encoded by HLX44_RS04015 or HLX44_RS08890.
- MNXM3 + MNXM1107821 + MNXM90665 => MNXM1 + MNXM11 + MNXM728294 + MNXM741178 in the cytosol_2. MNXR153029_c2, encoded by HLX44_RS01075.
- MNXM1 + MNXM11 + MNXM728294 + MNXM741267 => MNXM3 + MNXM199 + MNXM90885 in the cytosol_2. MNXR146738_c2_r, encoded by HLX44_RS08035 or HLX44_RS15245.
- H2O + MNXM8 + MNXM199 => MNXM1 + MNXM10 + MNXM729302 + MNXM732866 in the cytosol_2. MNXR105183_c2, encoded by HLX44_RS18855.
- MNXM1 + MNXM10 + MNXM2178 => MNXM8 + MNXM558 in the cytosol_2. MNXR101876_c2, encoded by HLX44_RS05565.
- MNXM1102072 + MNXM558 => MNXM1 + MNXM1102167 + MNXM223 in the cytosol_2. MNXR190670_c2, encoded by HLX44_RS00605 or HLX44_RS09960 or HLX44_RS10360 or HLX44_RS12380.
- H2O + MNXM1102167 => MNXM1105760 + MNXM123 in the cytosol_2. MNXR190611_c2, no gene assigned.
- H2O + MNXM1105760 => MNXM168 + MNXM1108051 in the cytosol_2. MNXR190591_c2, encoded by HLX44_RS13775.
- MNXM1108051 + MNXM158 => H2O + MNXM1103104 in the cytosol_2. MNXR173048_c2_r, encoded by HLX44_RS12755.
- MNXM1103104 + MNXM1103553 => MNXM1 + MNXM1103285 + MNXM1104823 in the cytosol_2. MNXR188988_c2, encoded by HLX44_RS10295.
- H2O + MNXM1103285 => 2 MNXM1 + MNXM9 + MNXM1101285 in the cytosol_2. MNXR188495_c2, encoded by HLX44_RS08935.
- MNXM3 + MNXM1101285 => MNXM40333 + MNXM1103285 in the cytosol_2. MNXR188119_c2, encoded by HLX44_RS07905.
- MNXM1 + MNXM73 + MNXM1103285 => MNXM23 + MNXM1103553 in the cytosol_2. MNXR188179_c2, encoded by HLX44_RS08265.
- 2 MNXM1103553 => 2 MNXM11 + MNXM148172 in the cytosol_2. MNXR97353_c2, encoded by HLX44_RS03135 or HLX44_RS02840 or HLX44_RS08225 or HLX44_RS08450 or HLX44_RS18020.
- MNXM1 + MNXM11 + MNXM92324 => MNXM1103553 + MNXM92760 in the cytosol_2. MNXR108458_c2_r, encoded by HLX44_RS05960.
- MNXM1103715 + MNXM1103553 => MNXM1 + MNXM1104880 + MNXM1103285 in the cytosol_2. MNXR189187_c2, no gene assigned.
- MNXM741334 + MNXM1103285 => H2O + MNXM436 + MNXM729079 in the cytosol_2. MNXR146323_c2, encoded by HLX44_RS16155 and HLX44_RS16160.
- MNXM1 + MNXM73 + MNXM436 => MNXM23 + MNXM344 in the cytosol_2. MNXR95613_c2, encoded by HLX44_RS08265.
- MNXM8 + MNXM23 + MNXM727276 => MNXM10 + MNXM13 + MNXM1104266 in the cytosol_2. MNXR188625_c2, encoded by HLX44_RS08640 or (HLX44_RS02090 and HLX44_RS02095 and HLX44_RS16950).
- H2O + MNXM10 => MNXM1093417 in the cytosol_2. MNXR159744_c2, spontaneous (no gene).
- MNXM1093417 => MNXM1093418 in the cytosol_2. MNXR159748_c2_r, encoded by HLX44_RS11040.
- MNXM1093418 => MNXM1093417 in the cytosol_2. MNXR159748_c2, encoded by HLX44_RS11040.
- MNXM1 + MNXM10 + MNXM732620 => 2 H2O + MNXM8 in the cytosol_2. MNXR101879_c2, encoded by HLX44_RS17880 and HLX44_RS17885.
- MNXM8 + MNXM1104283 => MNXM1 + MNXM10 + MNXM1104173 in the cytosol_2. MNXR152821_c2, encoded by HLX44_RS13920 or HLX44_RS13925.
- MNXM1 + MNXM10 + MNXM732398 => H2O + MNXM8 + MNXM107 in the cytosol_2. MNXR145782_c2, encoded by HLX44_RS06860.
- 5 MNXM1 + 3 MNXM738702 + MNXM107 => 2 H2O + 3 MNXM5 + MNXM729302 in the cytosol_2. MNXR102063_c2, encoded by HLX44_RS05115 or HLX44_RS05125.
- MNXM5 + MNXM1102150 => MNXM738702 + MNXM511 in the cytosol_2. MNXR188456_c2, encoded by HLX44_RS18960.
- H2O + MNXM511 => MNXM1 + MNXM1102376 in the cytosol_2. MNXR188454_c2, encoded by HLX44_RS00845 or HLX44_RS18960.
- MNXM1103365 + MNXM1102376 => MNXM1103936 + MNXM1104518 in the cytosol_2. MNXR190625_c2, encoded by HLX44_RS13615.
- MNXM3 + MNXM1103936 + MNXM39 => MNXM40333 + MNXM9 + MNXM1102376 in the cytosol_2. MNXR191099_c2, encoded by HLX44_RS00845.
- H2O + MNXM1102376 => MNXM1 + MNXM1103936 + MNXM39 in the cytosol_2. MNXR191095_c2, encoded by HLX44_RS02950.
- MNXM1103936 + MNXM740461 => MNXM729302 + MNXM1102150 + MNXM731214 in the cytosol_2. MNXR144964_c2, encoded by HLX44_RS13230.
- H2O + MNXM732866 + MNXM1102150 => MNXM1103936 + MNXM959 in the cytosol_2. MNXR188445_c2, encoded by HLX44_RS01110.
- MNXM1103936 + MNXM1093006 => MNXM729302 + MNXM1102150 + MNXM1093007 in the cytosol_2. MNXR157527_c2, encoded by HLX44_RS06415 and HLX44_RS13230.
- MNXM8 + MNXM1093007 => MNXM1 + MNXM10 + MNXM1093008 in the cytosol_2. MNXR157528_c2, encoded by HLX44_RS06415.
- MNXM1 + MNXM29 + MNXM1093008 => MNXM13 + MNXM1093006 in the cytosol_2. MNXR157526_c2, encoded by HLX44_RS06415 and HLX44_RS13240 and HLX44_RS13235.
- MNXM1 + MNXM10 + MNXM1093008 => MNXM8 + MNXM1093007 in the cytosol_2. MNXR157528_c2_r, encoded by HLX44_RS06415.
- MNXM8 + MNXM727276 + MNXM664 => MNXM1 + MNXM10 + MNXM1104266 + MNXM75 in the cytosol_2. MNXR190573_c2, encoded by HLX44_RS18560 or (HLX44_RS08475 and HLX44_RS08480 and HLX44_RS08485) or (HLX44_RS19965 and HLX44_RS19970 and HLX44_RS19975 and HLX44_RS19980).
- MNXM10 + 2 MNXM735438 + 2 MNXM1107902 => MNXM1 + MNXM8 + 2 MNXM732398 in the cytosol_2. MNXR192001_c2, encoded by HLX44_RS11890 or HLX44_RS16340.
- H2O + MNXM1 + MNXM266 => MNXM729302 + MNXM234 in the cytosol_2. MNXR155691_c2, encoded by HLX44_RS12695.
- H2O + MNXM234 => MNXM9 + MNXM492 in the cytosol_2. MNXR102028_c2, encoded by HLX44_RS20545 or HLX44_RS21390.
- MNXM3 + MNXM492 => MNXM1 + MNXM40333 + MNXM234 in the cytosol_2. MNXR97817_c2, encoded by HLX44_RS13865.
- H2O + MNXM1 + MNXM704 => MNXM729302 + MNXM492 in the cytosol_2. MNXR97207_c2, encoded by HLX44_RS12845.
- MNXM9 + MNXM492 => MNXM158 + MNXM1108138 in the cytosol_2. MNXR153408_c2, encoded by HLX44_RS19595.
- MNXM1108138 => MNXM732594 in the cytosol_2. MNXR146101_c2, encoded by HLX44_RS01680.
- MNXM732594 => MNXM75 + MNXM739945 in the cytosol_2. MNXR153400_c2, encoded by HLX44_RS19585.
- MNXM37 + MNXM145 + MNXM739945 => 3 H2O + MNXM1 + MNXM9 + MNXM741173 + MNXM161 in the cytosol_2. MNXR146192_c2, no gene assigned.
- H2O + MNXM161 => MNXM9 + MNXM311 in the cytosol_2. MNXR103368_c2, encoded by HLX44_RS03880 or HLX44_RS12645 or HLX44_RS15775.
- MNXM3 + MNXM311 => MNXM1 + MNXM40333 + MNXM161 in the cytosol_2. MNXR103361_c2, no gene assigned.
- 3 H2O + MNXM1 + MNXM9 + MNXM741173 + MNXM161 => MNXM37 + MNXM145 + MNXM739945 in the cytosol_2. MNXR146192_c2_r, no gene assigned.
- MNXM145 => MNXM186 in the cytosol_2. MNXR104083_c2, encoded by HLX44_RS07850.
- MNXM1104056 + MNXM186 => MNXM739945 + MNXM733314 in the cytosol_2. MNXR104868_c2, encoded by HLX44_RS15570 or HLX44_RS17680.
- MNXM739945 + MNXM733314 => MNXM258 + MNXM1107898 in the cytosol_2. MNXR146501_c2, encoded by HLX44_RS13890 or HLX44_RS15785.
- H2O + MNXM1107898 => MNXM9 + MNXM1105810 in the cytosol_2. MNXR99077_c2, encoded by HLX44_RS15775 or HLX44_RS19430.
- MNXM3 + MNXM1105810 => MNXM1 + MNXM40333 + MNXM1107898 in the cytosol_2. MNXR145194_c2, encoded by HLX44_RS06105 or HLX44_RS11315.
- MNXM37 + MNXM1107898 => MNXM741173 + MNXM1104065 in the cytosol_2. MNXR144996_c2, encoded by HLX44_RS17695.
- H2O + MNXM1104065 => MNXM729302 + MNXM1107898 in the cytosol_2. MNXR115917_c2, encoded by HLX44_RS18085 or HLX44_RS19305.
- MNXM3 + MNXM1107898 => MNXM1 + MNXM40333 + MNXM1106095 in the cytosol_2. MNXR145952_c2, encoded by HLX44_RS08270.
- H2O + MNXM1106095 => MNXM9 + MNXM1107898 in the cytosol_2. MNXR147046_c2, encoded by HLX44_RS13880 or HLX44_RS19430.
- MNXM1104702 + MNXM1107898 => MNXM1 + MNXM1102128 + MNXM725918 in the cytosol_2. MNXR152236_c2, encoded by HLX44_RS21450.
- H2O + MNXM1102128 => 2 MNXM1 + MNXM9 + MNXM1104823 in the cytosol_2. MNXR188497_c2, encoded by HLX44_RS08935.
- MNXM1104823 + MNXM732171 => MNXM733032 + MNXM730303 in the cytosol_2. MNXR151527_c2_r, encoded by HLX44_RS17235.
- MNXM733032 + MNXM730303 => MNXM1104823 + MNXM732171 in the cytosol_2. MNXR151527_c2, encoded by HLX44_RS17235.
- MNXM1104823 + MNXM732762 => MNXM733032 + MNXM732168 in the cytosol_2. MNXR145902_c2_r, encoded by HLX44_RS17235.
- MNXM733032 + MNXM732168 => MNXM1104823 + MNXM732762 in the cytosol_2. MNXR145902_c2, encoded by HLX44_RS17235.
- MNXM1104823 + MNXM1101902 => MNXM1104529 + MNXM733032 in the cytosol_2. MNXR152763_c2_r, encoded by HLX44_RS09675.
- H2O + MNXM1104529 => MNXM1 + MNXM1105881 + MNXM1102128 in the cytosol_2. MNXR189886_c2, encoded by HLX44_RS09805 or HLX44_RS10915.
- MNXM1 + MNXM73 + MNXM1102128 => MNXM23 + MNXM1101474 in the cytosol_2. MNXR188728_c2, encoded by HLX44_RS08265.
- MNXM1 + MNXM1106065 + MNXM1101474 => MNXM11 + MNXM1104702 in the cytosol_2. MNXR152165_c2, encoded by HLX44_RS03515 or HLX44_RS09745.
- MNXM883 + MNXM1104702 => MNXM1 + MNXM1102128 + MNXM148234 in the cytosol_2. MNXR142828_c2, encoded by HLX44_RS16250.
- MNXM741334 + MNXM1102128 => H2O + MNXM572 + MNXM729079 in the cytosol_2. MNXR146335_c2, encoded by HLX44_RS16155 and HLX44_RS16160.
- MNXM40333 + MNXM572 => MNXM3 + MNXM234 in the cytosol_2. MNXR105160_c2_r, encoded by HLX44_RS20510.
- MNXM234 + MNXM1102150 => MNXM281 + MNXM257 in the cytosol_2. MNXR188916_c2, encoded by HLX44_RS15540.
- MNXM3 + MNXM257 => MNXM40333 + MNXM152 in the cytosol_2. MNXR97804_c2, encoded by HLX44_RS18430.
- MNXM3 + MNXM152 => MNXM40333 + MNXM394 in the cytosol_2. MNXR101937_c2, encoded by HLX44_RS01260.
- MNXM8 + MNXM394 => MNXM1 + MNXM5 + MNXM152 in the cytosol_2. MNXR101887_c2, encoded by HLX44_RS03645.
- H2O + MNXM152 => 2 MNXM1 + MNXM9 + MNXM257 in the cytosol_2. MNXR97807_c2, encoded by HLX44_RS08935.
- MNXM1 + MNXM3 + MNXM455 => MNXM11 + MNXM1978 in the cytosol_2. MNXR97369_c2, encoded by HLX44_RS15980.
- MNXM1 + MNXM11 + MNXM728294 + MNXM730168 => MNXM3 + MNXM1108206 + MNXM90752 in the cytosol_2. MNXR153042_c2_r, encoded by HLX44_RS10185.
- MNXM3 + MNXM1108206 + MNXM732471 => MNXM1 + MNXM11 + MNXM728294 + MNXM722743 in the cytosol_2. MNXR138060_c2, encoded by HLX44_RS08350.
- MNXM1 + MNXM11 + MNXM728294 + MNXM741246 => MNXM3 + MNXM1106164 + MNXM90881 in the cytosol_2. MNXR145486_c2_r, encoded by HLX44_RS18150.
- MNXM738702 + MNXM735438 + MNXM1106164 => H2O + MNXM5 + MNXM2258 in the cytosol_2. MNXR106536_c2, encoded by HLX44_RS03950.
- MNXM1104266 + MNXM2258 => MNXM727276 + MNXM2135 in the cytosol_2. MNXR107997_c2, encoded by HLX44_RS03955.
- MNXM727276 + MNXM1092501 => MNXM728294 + MNXM1104266 in the cytosol_2. MNXR154162_c2, encoded by HLX44_RS08405.
- MNXM1104266 + MNXM458 => MNXM26 + MNXM1104300 in the cytosol_2. MNXR147175_c2, encoded by HLX44_RS00695 or HLX44_RS00690.
- MNXM1104300 => MNXM1104531 in the cytosol_2. MNXR145280_c2, no gene assigned.
- MNXM735438 + 2 MNXM1104531 => 2 H2O + 2 MNXM1104781 in the cytosol_2. MNXR190547_c2, encoded by HLX44_RS05415 or HLX44_RS06405 or HLX44_RS14600.
- H2O + MNXM1104781 => MNXM1105906 in the cytosol_2. MNXR189351_c2, encoded by HLX44_RS12195.
- H2O + MNXM1105906 => MNXM1 + MNXM1105921 + MNXM727276 in the cytosol_2. MNXR190062_c2, encoded by HLX44_RS16330.
- MNXM8 + MNXM1105921 => MNXM1 + MNXM10 + MNXM1105058 in the cytosol_2. MNXR100553_c2, encoded by HLX44_RS06395.
- MNXM10 + MNXM735438 + MNXM741175 => H2O + MNXM8 + MNXM1093409 in the cytosol_2. MNXR160190_c2, no gene assigned.
- MNXM8 + MNXM20 + MNXM727276 => MNXM10 + MNXM13 + MNXM1104774 in the cytosol_2. MNXR190634_c2, encoded by HLX44_RS08640 or (HLX44_RS00495 and HLX44_RS00500 and HLX44_RS16950).
- MNXM1 + MNXM10 + MNXM611 => MNXM8 + MNXM602 in the cytosol_2. MNXR149701_c2, no gene assigned.
- MNXM3 + MNXM602 => MNXM1 + MNXM40333 + MNXM1265 in the cytosol_2. MNXR104379_c2, encoded by HLX44_RS04520.
- MNXM73 + MNXM1265 => MNXM9 + MNXM1365 in the cytosol_2. MNXR103226_c2, encoded by HLX44_RS01195.
- MNXM1365 => MNXM9 + MNXM337 in the cytosol_2. MNXR96709_c2, encoded by HLX44_RS01250.
- MNXM337 + MNXM37 => MNXM1 + MNXM23 + MNXM741173 + MNXM188 in the cytosol_2. MNXR95843_c2, encoded by HLX44_RS01235 and HLX44_RS18185.
- MNXM3 + MNXM727276 + MNXM188 => MNXM11 + MNXM728294 + MNXM1182 in the cytosol_2. MNXR106771_c2, encoded by HLX44_RS08405 or HLX44_RS08470 or HLX44_RS19720.
- 2 MNXM1 + 2 MNXM10 + MNXM735438 + MNXM1182 => H2O + 2 MNXM8 + MNXM732203 in the cytosol_2. MNXR108578_c2, encoded by HLX44_RS01995.
- H2O + MNXM8 + MNXM736417 => 2 MNXM1 + MNXM10 + MNXM39 in the cytosol_2. MNXR95732_c2, encoded by HLX44_RS00445 or HLX44_RS16870.
- MNXM10 + 2 MNXM726712 => MNXM1 + MNXM8 + 2 MNXM726711 in the cytosol_2. MNXR106384_c2, no gene assigned.
- MNXM1 + MNXM738702 + MNXM807 => MNXM5 + MNXM480 in the cytosol_2. MNXR134418_c2, encoded by HLX44_RS01140.
- H2O + MNXM1104774 + MNXM480 => MNXM727276 + MNXM1563 in the cytosol_2. MNXR188900_c2, no gene assigned.
- MNXM741173 + MNXM1563 => MNXM20 + MNXM729177 in the cytosol_2. MNXR104301_c2_r, no gene assigned.
- MNXM20 + MNXM192 => MNXM172 + MNXM741173 in the cytosol_2. MNXR95186_c2, encoded by HLX44_RS05075.
- H2O + MNXM5 + MNXM172 => 2 MNXM1 + MNXM738702 + MNXM25 in the cytosol_2. MNXR104541_c2, encoded by HLX44_RS05085.
- MNXM1 + MNXM738702 + MNXM281 => MNXM5 + MNXM1103936 in the cytosol_2. MNXR190914_c2, encoded by HLX44_RS00800 or HLX44_RS07295.
- MNXM1103936 + MNXM737787 => H2O + MNXM29 + MNXM1102150 in the cytosol_2. MNXR188117_c2, encoded by HLX44_RS21500.
- MNXM8 + MNXM1102150 => MNXM10 + MNXM511 in the cytosol_2. MNXR188458_c2, encoded by HLX44_RS05535.
- MNXM3 + MNXM10 => MNXM1 + MNXM738702 + MNXM40333 in the cytosol_2. MNXR106390_c2, no gene assigned.
- H2O + MNXM1 + MNXM1103734 => MNXM729302 + MNXM1532 in the cytosol_2. MNXR189560_c2, encoded by HLX44_RS01570.
- MNXM729302 + MNXM337 => H2O + MNXM1 + MNXM23 + MNXM188 in the cytosol_2. MNXR152986_c2, encoded by HLX44_RS01235 or HLX44_RS18190 and HLX44_RS18185.
- MNXM1 + MNXM39 + MNXM188 => H2O + MNXM2265 in the cytosol_2. MNXR105316_c2_r, encoded by HLX44_RS17530.
- H2O + MNXM2265 => MNXM1 + MNXM39 + MNXM188 in the cytosol_2. MNXR105316_c2, encoded by HLX44_RS17530.
- MNXM1 + MNXM738702 + MNXM936 => MNXM5 + MNXM114283 in the cytosol_2. MNXR97489_c2, no gene assigned.
- MNXM5 + MNXM739346 => MNXM1 + MNXM738702 + MNXM740871 in the cytosol_2. MNXR145913_c2, no gene assigned.
- MNXM1 + MNXM738702 + MNXM936 => MNXM5 + MNXM963 in the cytosol_2. MNXR97491_c2, encoded by HLX44_RS09280.
- H2O + MNXM5 => MNXM9 + MNXM8 in the cytosol_2. MNXR101798_c2, encoded by HLX44_RS08390.
- H2O + MNXM8 + MNXM473 => 2 MNXM1 + MNXM10 + MNXM737265 in the cytosol_2. MNXR152946_c2, encoded by HLX44_RS14085.
- MNXM1 + MNXM10 + MNXM77 => MNXM8 + MNXM66 in the cytosol_2. MNXR99876_c2, encoded by HLX44_RS01310.
- MNXM726234 + MNXM66 => MNXM740692 + MNXM1103432 in the cytosol_2. MNXR99854_c2, encoded by HLX44_RS07785.
- MNXM726234 + MNXM1103432 => MNXM740692 + MNXM90509 in the cytosol_2. MNXR95558_c2, no gene assigned.
- MNXM3 + MNXM1107981 + MNXM740692 => MNXM11 + MNXM728294 + MNXM162426 in the cytosol_2. MNXR95141_c2, encoded by HLX44_RS07785.
- MNXM1 + MNXM11 + MNXM728294 + MNXM18743 => MNXM3 + MNXM727276 + MNXM8601 in the cytosol_2. MNXR136150_c2_r, encoded by HLX44_RS04150 or HLX44_RS04220 or HLX44_RS09055 or HLX44_RS14605 or HLX44_RS14965 or HLX44_RS19720.
- MNXM3 + MNXM1107900 + MNXM3453 => MNXM11 + MNXM728294 + MNXM739991 in the cytosol_2. MNXR94775_c2, no gene assigned.
- MNXM1 + MNXM11 + MNXM728294 + MNXM16086 => MNXM3 + MNXM727276 + MNXM8600 in the cytosol_2. MNXR136151_c2_r, encoded by HLX44_RS04150 or HLX44_RS04220 or HLX44_RS09055 or HLX44_RS14605 or HLX44_RS14965 or HLX44_RS19720.
- MNXM3 + MNXM3455 + MNXM1107708 => MNXM11 + MNXM728294 + MNXM731815 in the cytosol_2. MNXR94777_c2, no gene assigned.
- MNXM1 + MNXM11 + MNXM728294 + MNXM18744 => MNXM3 + MNXM727276 + MNXM8602 in the cytosol_2. MNXR136152_c2_r, encoded by HLX44_RS04150 or HLX44_RS04220 or HLX44_RS09055 or HLX44_RS14605 or HLX44_RS14965 or HLX44_RS19720.
- MNXM3 + MNXM1802 => MNXM1 + MNXM40333 + MNXM759 in the cytosol_2. MNXR95023_c2, no gene assigned.
- MNXM1 + MNXM738702 + MNXM959 => MNXM5 + MNXM593 in the cytosol_2. MNXR97779_c2, encoded by HLX44_RS17195.
- MNXM3 + MNXM593 => MNXM1 + MNXM40333 + MNXM2583 in the cytosol_2. MNXR112806_c2, no gene assigned.
- MNXM1 + MNXM738702 + MNXM622 => MNXM5 + MNXM730435 in the cytosol_2. MNXR153413_c2, encoded by HLX44_RS07470.
- MNXM5 + MNXM39 => MNXM738702 + MNXM13 in the cytosol_2. MNXR106403_c2, encoded by HLX44_RS12605.
- 2 MNXM1 + MNXM738702 + MNXM726234 + MNXM731937 => H2O + MNXM5 + MNXM13 + MNXM740692 + MNXM162426 in the cytosol_2. MNXR99417_c2, encoded by HLX44_RS00565 or HLX44_RS02445.
- MNXM162426 + MNXM91053 => MNXM740692 + MNXM90512 in the cytosol_2. MNXR95560_c2, no gene assigned.
- MNXM3 + MNXM1107900 + MNXM740692 => MNXM11 + MNXM728294 + MNXM89949 in the cytosol_2. MNXR95143_c2, encoded by HLX44_RS07785.
- MNXM11 + MNXM3196 => MNXM1104453 + MNXM1156 in the cytosol_2. MNXR190476_c2_r, encoded by HLX44_RS18220.
- H2O + MNXM37 + MNXM1104453 => MNXM11 + MNXM741173 + MNXM1104549 in the cytosol_2. MNXR188137_c2, encoded by HLX44_RS13600.
- MNXM3 + MNXM29 + MNXM1104549 => MNXM1 + MNXM40333 + MNXM9 + MNXM1104522 in the cytosol_2. MNXR188698_c2, encoded by HLX44_RS13620.
- MNXM1102376 + MNXM1104522 => MNXM1 + MNXM1103936 + MNXM1094915 in the cytosol_2. MNXR165700_c2, encoded by HLX44_RS13610.
- H2O + MNXM3 + MNXM37 + MNXM1094915 => MNXM1 + MNXM40333 + MNXM9 + MNXM741173 + MNXM1094916 in the cytosol_2. MNXR165854_c2, encoded by HLX44_RS13590 and HLX44_RS13595.
- MNXM3 + MNXM1094916 => MNXM1 + MNXM40333 + MNXM9 + MNXM1105983 in the cytosol_2. MNXR108734_c2, encoded by HLX44_RS13605.
- H2O + MNXM1105983 => MNXM9 + 0.5 MNXM735438 + MNXM734590 + MNXM1104899 in the cytosol_2. MNXR136143_c2, encoded by HLX44_RS11560.
- MNXM3 + MNXM1104899 => MNXM1 + MNXM40333 + MNXM1104391 in the cytosol_2. MNXR188235_c2, encoded by HLX44_RS03595 or HLX44_RS14175.
- MNXM3 + MNXM1104391 => MNXM40333 + MNXM1101289 in the cytosol_2. MNXR103045_c2, encoded by HLX44_RS03595 or HLX44_RS14175 or HLX44_RS17565.
- MNXM1 + MNXM960 + MNXM1101289 => MNXM11 + MNXM662 in the cytosol_2. MNXR188922_c2, encoded by HLX44_RS03620 or HLX44_RS14320.
- MNXM11 + MNXM5574 => MNXM1104453 + MNXM740930 in the cytosol_2. MNXR146535_c2_r, encoded by HLX44_RS18220.
- MNXM1104453 + MNXM733114 => MNXM11 + MNXM1101285 in the cytosol_2. MNXR145113_c2, encoded by HLX44_RS18220.
- MNXM286 + MNXM1101285 => MNXM1103285 + MNXM735047 in the cytosol_2. MNXR188121_c2, encoded by HLX44_RS07905.
- MNXM3 + MNXM1103285 => 2 MNXM1 + MNXM728294 + MNXM1189 in the cytosol_2. MNXR188099_c2, encoded by HLX44_RS03650 or HLX44_RS10160.
- H2O + MNXM1189 => MNXM11 + MNXM1103285 in the cytosol_2. MNXR188692_c2, encoded by HLX44_RS10160.
- MNXM1 + MNXM1104880 + MNXM1103285 => MNXM1103715 + MNXM1103553 in the cytosol_2. MNXR189187_c2_r, no gene assigned.
- H2O + MNXM1103553 => MNXM1 + MNXM397 + MNXM39 in the cytosol_2. MNXR189646_c2, encoded by HLX44_RS01285.
- H2O + MNXM1 + MNXM1104781 => MNXM726150 in the cytosol_2. MNXR151686_c2, encoded by HLX44_RS14625 or HLX44_RS14975.
- H2O + MNXM726150 => 2 MNXM1 + MNXM1105921 + MNXM727276 in the cytosol_2. MNXR151621_c2, no gene assigned.
- MNXM8 + MNXM1105921 => MNXM1 + MNXM10 + MNXM305 in the cytosol_2. MNXR145203_c2, no gene assigned.
- 2 MNXM1 + MNXM10 + MNXM144 => H2O + MNXM8 + MNXM736082 in the cytosol_2. MNXR152952_c2, encoded by HLX44_RS00445 or HLX44_RS05085 or HLX44_RS04540 or HLX44_RS14085 or HLX44_RS14805 or HLX44_RS16870 or HLX44_RS19465 or HLX44_RS21550 or HLX44_RS22855.
- H2O + MNXM8 + MNXM736082 => 2 MNXM1 + MNXM10 + MNXM144 in the cytosol_2. MNXR152952_c2_r, encoded by HLX44_RS00445 or HLX44_RS05085 or HLX44_RS04540 or HLX44_RS14085 or HLX44_RS14805 or HLX44_RS16870 or HLX44_RS19465 or HLX44_RS21550 or HLX44_RS22855.
- MNXM1 + MNXM10 + MNXM361 => MNXM8 + MNXM353 in the cytosol_2. MNXR100735_c2, encoded by HLX44_RS06725.
- MNXM3 + MNXM353 => MNXM1 + MNXM40333 + MNXM1334 in the cytosol_2. MNXR100737_c2, encoded by HLX44_RS06735.
- H2O + MNXM1334 => MNXM9 + MNXM142 in the cytosol_2. MNXR104846_c2, encoded by HLX44_RS06730 or HLX44_RS17435.
- MNXM142 => MNXM729302 + MNXM159 in the cytosol_2. MNXR104714_c2, encoded by HLX44_RS00780.
- MNXM8 + MNXM727276 + MNXM159 => MNXM10 + MNXM13 + MNXM1106156 in the cytosol_2. MNXR188557_c2, encoded by HLX44_RS08640.
- MNXM1 + MNXM10 + MNXM730235 => MNXM8 + MNXM1106144 in the cytosol_2. MNXR152292_c2, encoded by HLX44_RS11890.
- MNXM8 + MNXM1106144 => MNXM1 + MNXM10 + MNXM730235 in the cytosol_2. MNXR152292_c2_r, encoded by HLX44_RS11890.
- MNXM10 + MNXM1218 => MNXM8 + MNXM734080 in the cytosol_2. MNXR107282_c2, encoded by HLX44_RS06720 or HLX44_RS09280.
- MNXM734080 => H2O + MNXM649 in the cytosol_2. MNXR97898_c2, encoded by HLX44_RS00825.
- MNXM649 => MNXM23 + MNXM739945 in the cytosol_2. MNXR153443_c2, encoded by HLX44_RS09850 or HLX44_RS10795.
- MNXM23 + MNXM727276 => MNXM1104266 + MNXM39 in the cytosol_2. MNXR188637_c2, encoded by HLX44_RS14665.
- H2O + MNXM1104266 + MNXM46 => MNXM1 + MNXM727276 + MNXM1107753 in the cytosol_2. MNXR190844_c2, encoded by HLX44_RS08245 or HLX44_RS10935 or HLX44_RS11920.
- 2 MNXM1107753 + MNXM726712 => MNXM1107801 in the cytosol_2. MNXR157435_c2, spontaneous (no gene).
- MNXM1107801 => 2 MNXM1107753 + MNXM726712 in the cytosol_2. MNXR157435_c2_r, spontaneous (no gene).
- MNXM1107753 => H2O + MNXM1092518 in the cytosol_2. MNXR154367_c2, encoded by HLX44_RS15625.
- H2O + MNXM1092518 => MNXM1107753 in the cytosol_2. MNXR154367_c2_r, encoded by HLX44_RS15625.
- MNXM1107753 => MNXM162 in the cytosol_2. MNXR191572_c2, encoded by HLX44_RS15625.
- MNXM5 + MNXM162 => MNXM738702 + MNXM20 + MNXM13 in the cytosol_2. MNXR191122_c2, encoded by HLX44_RS08240.
- MNXM20 + MNXM817 => MNXM741173 + MNXM1062 in the cytosol_2. MNXR95388_c2, encoded by HLX44_RS03845.
- MNXM741173 + MNXM1062 => MNXM20 + MNXM817 in the cytosol_2. MNXR95388_c2_r, encoded by HLX44_RS03845.
- MNXM20 + MNXM1105732 => MNXM23 + MNXM741173 in the cytosol_2. MNXR95698_c2, encoded by HLX44_RS18550.
- H2O + MNXM3 + MNXM23 => 2 MNXM1 + MNXM9 + MNXM728294 + MNXM73 in the cytosol_2. MNXR103140_c2, encoded by HLX44_RS00325 or HLX44_RS15345.
- H2O + MNXM1 + MNXM730707 => MNXM146250 in the cytosol_2. MNXR157448_c2, encoded by HLX44_RS04740.
- MNXM1105762 + 2 MNXM146250 => 4 MNXM1 + MNXM1105936 + 2 MNXM145882 + 2 MNXM726711 in the cytosol_2. MNXR99539_c2, encoded by HLX44_RS03495.
- MNXM1105936 + MNXM733470 => MNXM1105762 + MNXM732308 in the cytosol_2. MNXR105196_c2, no gene assigned.
- MNXM1105762 + MNXM509 => MNXM1105936 + MNXM223 in the cytosol_2. MNXR99213_c2, encoded by HLX44_RS13940 or HLX44_RS14980 or (HLX44_RS13940 and HLX44_RS14985).
- MNXM1105762 + 2 MNXM146231 => 4 MNXM1 + MNXM1105936 + 2 MNXM145924 + 2 MNXM726711 in the cytosol_2. MNXR104253_c2, encoded by HLX44_RS03495.
- 4 MNXM1 + MNXM735438 + 4 MNXM726711 => 2 H2O + 4 MNXM726712 in the cytosol_2. MNXR99561_c2, encoded by HLX44_RS08955.
- 2 MNXM1 + MNXM732620 + 2 MNXM732007 => 2 H2O + 2 MNXM726712 + 2 MNXM147396 in the cytosol_2. MNXR99585_c2, spontaneous (no gene).
- MNXM726711 + MNXM147396 => MNXM732007 in the cytosol_2. MNXR99587_c2, encoded by HLX44_RS16525.
- MNXM1 + MNXM738702 + MNXM727218 => MNXM5 + MNXM727502 in the cytosol_2. MNXR153576_c2, encoded by HLX44_RS02325.
- MNXM5 + MNXM89661 => MNXM738702 + MNXM20 + MNXM13 in the cytosol_2. MNXR191121_c2, encoded by HLX44_RS08240.
- MNXM20 + MNXM735438 + MNXM1108206 => MNXM13 + MNXM25 + MNXM1091759 in the cytosol_2. MNXR154783_c2, no gene assigned.
- MNXM727276 + MNXM25 + MNXM1103553 => MNXM9 + MNXM1104774 + MNXM1103285 in the cytosol_2. MNXR188882_c2, encoded by HLX44_RS07700 and HLX44_RS07705.
- MNXM40333 + MNXM1103285 => MNXM3 + MNXM1101285 in the cytosol_2. MNXR188119_c2_r, encoded by HLX44_RS07905.
- 2 MNXM1 + MNXM738702 + MNXM1101285 => MNXM5 + MNXM729302 + MNXM1101868 in the cytosol_2. MNXR188145_c2, encoded by HLX44_RS03895.
- H2O + MNXM1101868 => MNXM1104518 in the cytosol_2. MNXR188247_c2, encoded by HLX44_RS13615.
- MNXM1103936 + MNXM1104518 => MNXM1103365 + MNXM1102376 in the cytosol_2. MNXR190625_c2_r, encoded by HLX44_RS13615.
- MNXM3 + MNXM741173 + MNXM1102376 => MNXM1 + MNXM40333 + MNXM9 + MNXM33047 in the cytosol_2. MNXR139056_c2, encoded by HLX44_RS15250.
- MNXM1 + MNXM738702 + MNXM1105927 => MNXM5 + MNXM1107623 in the cytosol_2. MNXR192654_c2, encoded by HLX44_RS11870 or HLX44_RS14290.
- MNXM735438 + MNXM1107623 + MNXM1630 => H2O + MNXM1 + MNXM734590 + MNXM1105927 + MNXM726339 in the cytosol_2. MNXR192420_c2, encoded by HLX44_RS09045.
- MNXM1 + MNXM738702 + MNXM1105927 => MNXM5 + MNXM162674 in the cytosol_2. MNXR99608_c2, encoded by HLX44_RS14225.
- MNXM735438 + MNXM7343 + MNXM162674 => H2O + MNXM1 + MNXM75 + MNXM1105927 + MNXM726339 in the cytosol_2. MNXR99486_c2, encoded by HLX44_RS11580.
- MNXM1 + MNXM738702 + MNXM617 => MNXM5 + MNXM281 in the cytosol_2. MNXR97400_c2, encoded by HLX44_RS00800 and HLX44_RS02480 or HLX44_RS10640 or HLX44_RS18100 or HLX44_RS19940.
- MNXM8 + MNXM281 => MNXM1 + MNXM10 + MNXM617 in the cytosol_2. MNXR97399_c2, encoded by HLX44_RS00800 and HLX44_RS02480 or HLX44_RS10640 or HLX44_RS18100 or HLX44_RS19940.
- MNXM1 + MNXM10 + MNXM735438 + MNXM734122 => H2O + MNXM8 + MNXM735147 in the cytosol_2. MNXR107459_c2, encoded by HLX44_RS10380.
- H2O + MNXM8 + MNXM518 => 2 MNXM1 + MNXM10 + MNXM383 in the cytosol_2. MNXR95744_c2, encoded by HLX44_RS22855.
- MNXM821 + MNXM1 + MNXM10 => MNXM8 + MNXM6396 in the cytosol_2. MNXR95727_c2, encoded by HLX44_RS10715 or HLX44_RS15390 or HLX44_RS21555.
- MNXM8 + MNXM6396 => MNXM821 + MNXM1 + MNXM10 in the cytosol_2. MNXR95727_c2_r, encoded by HLX44_RS10715 or HLX44_RS15390 or HLX44_RS21555.